Path2Models BMID000000141664: Propanoate metabolism
Organism: Ruminococcus albus (strain ATCC 27210 / DSM 20455 / JCM 14654 / NCDO 2250 / 7)
7 reactions and 9 genes.
The model assigns no subsystems; reactions are grouped by the KEGG pathway of their KEGG reaction, so a group may be only a fragment of its pathway. Arrows are two-way because the pipeline did not curate directions.

- methylglyoxal + phosphate <=> glycerone phosphate in the intracellular. glycerone-phosphate phosphate-lyase (methylglyoxal-forming) (EC 4.2.3.3), encoded by Rumal_0469. KEGG R01016.
- H(+) + malonyl-CoA(5-) + ADP + phosphate <=> acetyl-CoA(4-) + ATP + bicarbonate in the intracellular. Acetyl-CoA:carbon-dioxide ligase (ADP-forming) (EC 6.4.1.2), encoded by Rumal_3145 or Rumal_3148 or Rumal_3149 or Rumal_3150. KEGG R00742.
- H(+) + ATP + propionate <=> diphosphate(3-) + propanoyl-AMP(1-) in the intracellular. ATP:propanoate adenylyltransferase (EC 2.8.3.1, 6.2.1.1, 6.2.1.17), encoded by Rumal_1280. KEGG R01354.
- H(+) + AMP + propionyl-CoA(4-) <=> CoA + propanoyl-AMP(1-) in the intracellular. Propionyladenylate:CoA propionyltransferase (EC 6.2.1.1, 6.2.1.17), encoded by Rumal_1280. KEGG R00926.
- ATP + propionate <=> propanoyl phosphate + ADP in the intracellular. ATP:propanoate phosphotransferase (EC 2.7.2.1, 2.7.2.15), encoded by Rumal_1651. KEGG R01353.
- CoA + propanoyl phosphate <=> propionyl-CoA(4-) + phosphate in the intracellular. propanoyl-CoA:phosphate propanoyltransferase (EC 2.3.1.8, 2.3.1.n10), encoded by Rumal_0279. KEGG R00921.
- formate + propionyl-CoA(4-) <=> CoA + 2-oxobutanoate in the intracellular. propanoyl-CoA:formate C-propanoyltransferase (EC 2.3.1.54), encoded by Rumal_1173. KEGG R06987.

Genes: Rumal_0469, Rumal_3145, Rumal_3148, Rumal_3149, Rumal_3150, Rumal_0279, Rumal_1173, Rumal_1280, Rumal_1651